Pathway: Ribosome - Thalassotalea sp. PS06
KEGG pathway thap03010
Organism: Thalassotalea sp. PS06 (Prokaryotes > Bacteria > other Gammaproteobacteria > Thalassotalea)
Derived from the reference map by orthology, which does not show that the pathway is active here.
Class: Genetic Information Processing > Translation

Genes:
- FNC98_00160: 16S ribosomal RNA [K01977]
- FNC98_01310: 16S ribosomal RNA [K01977]
- FNC98_02090: 16S ribosomal RNA [K01977]
- FNC98_05285: 16S ribosomal RNA [K01977]
- FNC98_12160: 16S ribosomal RNA [K01977]
- FNC98_15915: 16S ribosomal RNA [K01977]
- FNC98_00175: 23S ribosomal RNA [K01980]
- FNC98_01325: 23S ribosomal RNA [K01980]
- FNC98_02105: 23S ribosomal RNA [K01980]
- FNC98_05300: 23S ribosomal RNA [K01980]
- FNC98_12145: 23S ribosomal RNA [K01980]
- FNC98_15900: 23S ribosomal RNA [K01980]
- rrf (FNC98_00180): 5S ribosomal RNA [K01985]
- rrf (FNC98_01330): 5S ribosomal RNA [K01985]
- rrf (FNC98_02110): 5S ribosomal RNA [K01985]
- rrf (FNC98_05305): 5S ribosomal RNA [K01985]
- rrf (FNC98_05310): 5S ribosomal RNA [K01985]
- rrf (FNC98_12140): 5S ribosomal RNA [K01985]
- rrf (FNC98_15895): 5S ribosomal RNA [K01985]
- rpsA (FNC98_07090): 30S ribosomal protein S1 [K02945]
- rpsB (FNC98_10560): 30S ribosomal protein S2 [K02967]
- rpsC (FNC98_14715): 30S ribosomal protein S3 [K02982]
- rpsD (FNC98_14625): 30S ribosomal protein S4 [K02986]
- FNC98_14660: 30S ribosomal protein S5 [K02988]
- rpsF (FNC98_02300): 30S ribosomal protein S6 [K02990]
- rpsG (FNC98_14845): 30S ribosomal protein S7 [K02992]
- rpsH (FNC98_14675): 30S ribosomal protein S8 [K02994]
- rpsI (FNC98_02510): 30S ribosomal protein S9 [K02996]
- rpsJ (FNC98_14750): 30S ribosomal protein S10 [K02946]
- rpsK (FNC98_14630): 30S ribosomal protein S11 [K02948]
- rpsL (FNC98_14850): 30S ribosomal protein S12 [K02950]
- rpsM (FNC98_14635): 30S ribosomal protein S13 [K02952]
- rpsN (FNC98_14680): 30S ribosomal protein S14 [K02954]
- rpsO (FNC98_09385): 30S ribosomal protein S15 [K02956]
- rpsP (FNC98_03660): 30S ribosomal protein S16 [K02959]
- rpsQ (FNC98_14700): 30S ribosomal protein S17 [K02961]
- rpsR (FNC98_02310): 30S ribosomal protein S18 [K02963]
- rpsS (FNC98_14725): 30S ribosomal protein S19 [K02965]
- rpsT (FNC98_12305): 30S ribosomal protein S20 [K02968]
- rpsU (FNC98_13605): 30S ribosomal protein S21 [K02970]
- rplA (FNC98_14875): 50S ribosomal protein L1 [K02863]
- rplB (FNC98_14730): 50S ribosomal protein L2 [K02886]
- rplC (FNC98_14745): 50S ribosomal protein L3 [K02906]
- rplD (FNC98_14740): 50S ribosomal protein L4 [K02926]
- rplE (FNC98_14685): 50S ribosomal protein L5 [K02931]
- rplF (FNC98_14670): 50S ribosomal protein L6 [K02933]
- rplI (FNC98_02315): 50S ribosomal protein L9 [K02939]
- rplJ (FNC98_14870): 50S ribosomal protein L10 [K02864]
- rplK (FNC98_14880): 50S ribosomal protein L11 [K02867]
- rplL (FNC98_14865): 50S ribosomal protein L7/L12 [K02935]
- rplM (FNC98_02505): 50S ribosomal protein L13 [K02871]
- rplN (FNC98_14695): 50S ribosomal protein L14 [K02874]
- rplO (FNC98_14650): 50S ribosomal protein L15 [K02876]
- rplP (FNC98_14710): 50S ribosomal protein L16 [K02878]
- rplQ (FNC98_14615): 50S ribosomal protein L17 [K02879]
- rplR (FNC98_14665): 50S ribosomal protein L18 [K02881]
- FNC98_03675: 50S ribosomal protein L19 [K02884]
- rplT (FNC98_08880): 50S ribosomal protein L20 [K02887]
- rplU (FNC98_13300): 50S ribosomal protein L21 [K02888]
- FNC98_14720: 50S ribosomal protein L22 [K02890]
- rplW (FNC98_14735): 50S ribosomal protein L23 [K02892]
- rplX (FNC98_14690): 50S ribosomal protein L24 [K02895]
- FNC98_10110: 50S ribosomal protein L25/general stress protein Ctc [K02897]
- FNC98_13305: 50S ribosomal protein L27 [K02899]
- rpmB (FNC98_15050): 50S ribosomal protein L28 [K02902]
- rpmC (FNC98_14705): 50S ribosomal protein L29 [K02904]
- rpmD (FNC98_14655): 50S ribosomal protein L30 [K02907]
- rpmE (FNC98_01655): 50S ribosomal protein L31 [K02909]
- rpmF (FNC98_07140): 50S ribosomal protein L32 [K02911]
- rpmG (FNC98_15055): 50S ribosomal protein L33 [K02913]
- rpmH (FNC98_16745): 50S ribosomal protein L34 [K02914]
- rpmI (FNC98_08885): 50S ribosomal protein L35 [K02916]
- rpmJ (FNC98_14640): 50S ribosomal protein L36 [K02919]
